Organism: Providencia stuartii ATCC 25827
Category: Metabolite Pathway / Metabolic
Propagated by homology from SMP0000938

Summary:
The pathways of the metabolism of phenylalaline begins with the conversion of chorismate to prephenate through a P-protein (chorismate mutase:pheA). Prephenate then interacts with a hydrogen ion through the same previous enzyme resulting in a release of carbon dioxide, water and a phenolpyruvic acid. Three enzymes those enconde by tyrB, aspC and ilvE are involved in catalyzing the third step of these pathways, all three can contribute to the synthesis of phenylalanine: only tyrB and aspC contribute to biosynthesis of tyrosine. Phenolpyruvic acid can also be obtained from a reversivle reaction with ammonia, a reduced acceptor and a D-amino acid dehydrogenase, resulting in a water, an acceptor and a D-phenylalanine, which can be then transported into the periplasmic space by aromatic amino acid exporter. L-phenylalanine also interacts in two reversible reactions, one involved with oxygen through a catalase peroxidase resulting in a carbon dioxide and 2-phenylacetamide. The other reaction involved an interaction with oxygen through a phenylalanine aminotransferase resulting in a oxoglutaric acid and phenylpyruvic acid. L-phenylalanine can be imported into the cytoplasm through an aromatic amino acid:H+ symporter AroP. The compound can also be imported into the periplasmic space through a transporter: L-amino acid efflux transporter.

Pathway: Phenylalanine Metabolism (SMP0424815)